# De Novo Triacylglycerol Biosynthesis TG(i-20:0/15:0/8:0) (PW165503)

Organism: Bos taurus
Category: Metabolic
Propagated by homology from PW040869

## Reactions among these elements
1. Dihydroxyacetone phosphate + NADH => Glycerol 3-phosphate + NAD; catalysed by Glycerol-3-phosphate dehydrogenase [NAD(+)], cytoplasmic (GPD1)
2. Isoeicosanoyl-CoA + Glycerol 3-phosphate => Coenzyme A + LysoPA(i-20:0/0:0); catalysed by Glycerol-3-phosphate acyltransferase (GNPAT)
3. LysoPA(i-20:0/0:0) + Pentadecanoyl-CoA => Coenzyme A + PA(i-20:0/15:0); catalysed by 1-Acyl-sn-glycerol-3-phosphate acyltransferase (AGPAT1)
4. PA(i-20:0/15:0) + Water => DG(i-20:0/15:0/0:0) + Phosphate; catalysed by Phosphatidate phosphatase
5. DG(i-20:0/15:0/0:0) + Octanoyl-CoA => TG(i-20:0/15:0/8:0) + Coenzyme A; catalysed by Diacylglycerol O-acyltransferase

## Proteins
Glycerol-3-phosphate dehydrogenase [NAD(+)], cytoplasmic (GPD1, Q5EA88)

## Metabolites
Coenzyme A; DG(i-20:0/15:0/0:0); Dihydroxyacetone phosphate; Glycerol 3-phosphate; Hydrogen Ion; Isoeicosanoyl-CoA; LysoPA(i-20:0/0:0); NAD; NADH; Octanoyl-CoA; PA(i-20:0/15:0); Pentadecanoyl-CoA; Phosphate; TG(i-20:0/15:0/8:0); Water

## Description
A triglyceride (TG, triacylglycerol, TAG, or triacylglyceride) is an ester derived from glycerol and three fatty acids. Triglycerides are the main constituents of body fat in humans and other animals, as well as vegetable fat. They are also present in the blood to enable the bidirectional transference of adipose fat and blood glucose from the liver, and are a major component of human skin oils. (Wikipedia) De novo biosynthesis of triglycerides is also known as the phosphatidic acid pathway, and it is mainly associated with the liver and adipose tissue. All membrane-localized enzymes are coloured dark green in the image. First, dihydroxyacetone phosphate (or glycerone phosphate) from glycolysis is used by the cytosolic enzyme glycerol-3-phosphate dehydrogenase [NAD(+)] to synthesize sn-glycerol 3-phosphate. Second, the mitochondrial outer membrane enzyme glycerol-3-phosphate acyltransferase esterifies an acyl-group to the sn-1 position of sn-glycerol 3-phosphate to form 1-acyl-sn-glycerol 3-phosphate (lysophosphatidic acid or LPA). The next three steps are localized to the endoplasmic reticulum membrane. The enzyme 1-acyl-sn-glycerol-3-phosphate acyltransferase converts LPA into phosphatidic acid (1,2-diacyl-sn-glycerol 3-phosphate) by esterifying an acyl-group to the sn-2 position of the glycerol backbone. Next, magnesium-dependent phosphatidate phosphatase catalyzes the conversion of phosphatidic acid into diacylglycerol. Last, the enzyme diacylglycerol O-acyltransferase synthesizes triacylglycerol from diacylglycerol and a fatty acyl-CoA.